Vitamin B6 metabolism in Pseudomonas stutzeri DSM 10701
Subsystem of Path2Models BMID000000142371, a genome-scale metabolic model of Pseudomonas stutzeri DSM 10701. It holds 11 reactions and 8 genes.
The model assigns no subsystems; reactions are grouped by the KEGG pathway of their KEGG reaction, so a group may be only a fragment of its pathway. Arrows are two-way because the pipeline did not curate directions.

1. Pyridoxamine:oxygen oxidoreductase (deaminating) (MNXR14875_i), EC 1.4.3.5
   H2O + dioxygen + pyridoxaminium(1+) <-> NH4(+) + hydrogen peroxide + pyridoxal  (intracellular)
   Genes: PSJM300_14050

2. Pyridoxamine-5'-phosphate:oxygen oxidoreductase (deaminating) (MNXR4532_i), EC 1.4.3.5
   H2O + pyridoxamine 5'-phosphate(1-) + dioxygen <-> NH4(+) + pyridoxal 5'-phosphate + hydrogen peroxide  (intracellular)
   Genes: PSJM300_14050

3. Pyridoxine 5-phosphate:oxygen oxidoreductase (MNXR4138_i), EC 1.4.3.5
   dioxygen + pyridoxine 5'-phosphate(2-) <-> pyridoxal 5'-phosphate + hydrogen peroxide  (intracellular)
   Genes: PSJM300_14050

4. Pyridoxine:oxygen oxidoreductase (deaminating) (MNXR4540_i), EC 1.1.3.12, 1.4.3.5
   dioxygen + pyridoxine <-> hydrogen peroxide + pyridoxal  (intracellular)
   Genes: PSJM300_14050

5. Pyridoxine:NADP+ 4-oxidoreductase (MNXR6914_i), EC 1.1.1.65
   H(+) + pyridoxal + NADPH <-> pyridoxine + NADP(+)  (intracellular)
   Genes: PSJM300_14050

6. pyridoxine 5'-phosphate synthase (MNXR8716_i), EC 2.6.99.2
   H(+) + 2 H2O + pyridoxine 5'-phosphate(2-) + phosphate <-> 3-ammonio-2-oxopropyl phosphate(1-) + 1-deoxy-D-xylulose 5-phosphate(2-)  (intracellular)
   Genes: PSJM300_04820

7. O-Phospho-4-hydroxy-L-threonine phospho-lyase (adding water) (MNXR239_i), EC 4.2.3.1
   H2O + 4-(phosphonooxy)-L-threonine <-> 4-hydroxy-L-threonine + phosphate  (intracellular)
   Genes: PSJM300_04620

8. NAD-dependent threonine 4-phosphate dehydrogenase (MNXR56517_i), EC 1.1.1.262
   2 H(+) + NADH(2-) + (2S)-2-amino-3-oxo-4-(phosphonatooxy)butanoate <-> 4-(phosphonooxy)-L-threonine + NAD(+)  (intracellular)
   Genes: PSJM300_03315

9. 4-phospho-D-erythronate:NAD+ 2-oxidoreductase (MNXR4160_i), EC 1.1.1.290
   H(+) + NADH(2-) + (R)-3-hydroxy-2-oxo-4-(phosphonatoooxy)butanoate <-> 4-O-phosphonato-D-erythronate(3-) + NAD(+)  (intracellular)
   Genes: PSJM300_11275

10. D-erythrose 4-phosphate:NAD+ oxidoreductase (MNXR1822_i), EC 1.2.1.72
   H2O + D-erythrose 4-phosphate(2-) + NAD(+) <-> 2 H(+) + NADH(2-) + 4-O-phosphonato-D-erythronate(3-)  (intracellular)
   Genes: PSJM300_01825

11. O-Phospho-4-hydroxy-L-threonine:2-oxoglutarate aminotransferase (MNXR32039_i), EC 2.6.1.52
   2-oxoglutarate + 4-(phosphonooxy)-L-threonine <-> (R)-3-hydroxy-2-oxo-4-(phosphonatoooxy)butanoate + L-glutamate  (intracellular)
   Genes: PSJM300_11170 or PSJM300_11415